Fatty acid elongation in Castellaniella defragrans 65Phen
Subsystem of KBase model GCF_000612685.1, a genome-scale metabolic model of Castellaniella defragrans 65Phen. It holds 17 reactions and 25 genes.
The model file names no subsystems; reactions are grouped by the subsystem or pathway that their identifiers have in BiGG, VMH, KEGG or MetaCyc, so a group may be only a fragment of its pathway.

1. (S)-3-Hydroxyhexadecanoyl-CoA:NAD+ oxidoreductase, EC 1.1.1.211, 1.1.1.35
   NAD + (S)-3-Hydroxyhexadecanoyl-CoA ⇌ NADH + H+ + 3-Oxopalmitoyl-CoA  (cytosol)
   Genes: BN940_RS14840 and BN940_RS13555 and BN940_RS00170 and BN940_RS00515 and BN940_RS11125 and BN940_RS16950

2. myristoyl-CoA:acetylCoA C-myristoyltransferase, EC 2.3.1.155, 2.3.1.16
   Acetyl-CoA + Myristoyl-CoA ⇌ CoA + 3-Oxopalmitoyl-CoA  (cytosol)
   Genes: BN940_RS03535 and BN940_RS02440 and BN940_RS00165 and BN940_RS13755 and BN940_RS08570 and BN940_RS00510 and BN940_RS01450 and BN940_RS13795

3. Hexanoyl-CoA:acetyl-CoA C-acyltransferase, EC 2.3.1.16
   Acetyl-CoA + Hexanoyl-CoA ⇌ CoA + 3-Oxooctanoyl-CoA  (cytosol)
   Genes: BN940_RS03535 and BN940_RS02440 and BN940_RS00165 and BN940_RS13755 and BN940_RS08570 and BN940_RS00510 and BN940_RS01450 and BN940_RS13795

4. (S)-Hydroxyoctanoyl-CoA:NAD+ oxidoreductase, EC 1.1.1.211, 1.1.1.35
   NAD + (S)-Hydroxyoctanoyl-CoA ⇌ NADH + H+ + 3-Oxooctanoyl-CoA  (cytosol)
   Genes: BN940_RS14840 and BN940_RS13555 and BN940_RS00170 and BN940_RS00515 and BN940_RS11125 and BN940_RS16950

5. (S)-Hydroxydecanoyl-CoA hydro-lyase, EC 4.2.1.17, 4.2.1.74
   (S)-Hydroxydecanoyl-CoA ⇌ H2O + (2E)-Decenoyl-CoA  (cytosol)
   Genes: BN940_RS13625 and BN940_RS14840 and BN940_RS16870 and BN940_RS05405 and BN940_RS00170 and BN940_RS15975 and BN940_RS00515 and BN940_RS17520 and BN940_RS02060 and BN940_RS15315 and BN940_RS02420 and BN940_RS17450 and BN940_RS14860

6. (S)-3-Hydroxydodecanoyl-CoA hydro-lyase, EC 4.2.1.17, 4.2.1.74
   (S)-3-Hydroxydodecanoyl-CoA ⇌ H2O + (2E)-Dodecenoyl-CoA  (cytosol)
   Genes: BN940_RS13625 and BN940_RS14840 and BN940_RS16870 and BN940_RS05405 and BN940_RS15975 and BN940_RS00170 and BN940_RS00515 and BN940_RS17520 and BN940_RS02060 and BN940_RS15315 and BN940_RS02420 and BN940_RS17450 and BN940_RS14860

7. (S)-3-Hydroxytetradecanoyl-CoA:NAD+ oxidoreductase, EC 1.1.1.211, 1.1.1.35
   NAD + (S)-3-Hydroxytetradecanoyl-CoA ⇌ NADH + H+ + 3-Oxotetradecanoyl-CoA  (cytosol)
   Genes: BN940_RS14840 and BN940_RS13555 and BN940_RS00170 and BN940_RS00515 and BN940_RS11125 and BN940_RS16950

8. Lauroyl-CoA:acetyl-CoA C-acyltransferase, EC 2.3.1.16
   Acetyl-CoA + Lauroyl-CoA ⇌ CoA + 3-Oxotetradecanoyl-CoA  (cytosol)
   Genes: BN940_RS03535 and BN940_RS02440 and BN940_RS00165 and BN940_RS13755 and BN940_RS00510 and BN940_RS08570 and BN940_RS01450 and BN940_RS13795

9. (S)-3-Hydroxyhexadecanoyl-CoA hydro-lyase, EC 4.2.1.17, 4.2.1.74
   (S)-3-Hydroxyhexadecanoyl-CoA ⇌ H2O + (2E)-Hexadecenoyl-CoA  (cytosol)
   Genes: BN940_RS13625 and BN940_RS14840 and BN940_RS16870 and BN940_RS05405 and BN940_RS00170 and BN940_RS15975 and BN940_RS00515 and BN940_RS17520 and BN940_RS02060 and BN940_RS15315 and BN940_RS02420 and BN940_RS17450 and BN940_RS14860

10. (S)-Hydroxydecanoyl-CoA:NAD+ oxidoreductase, EC 1.1.1.211, 1.1.1.35
   NAD + (S)-Hydroxydecanoyl-CoA ⇌ NADH + H+ + 3-Oxodecanoyl-CoA  (cytosol)
   Genes: BN940_RS14840 and BN940_RS13555 and BN940_RS00170 and BN940_RS00515 and BN940_RS11125 and BN940_RS16950

11. Octanoyl-CoA:acetyl-CoA C-acyltransferase, EC 2.3.1.16
   Acetyl-CoA + Octanoyl-CoA ⇌ CoA + 3-Oxodecanoyl-CoA  (cytosol)
   Genes: BN940_RS03535 and BN940_RS02440 and BN940_RS00165 and BN940_RS13755 and BN940_RS08570 and BN940_RS00510 and BN940_RS01450 and BN940_RS13795

12. (S)-Hydroxyoctanoyl-CoA hydro-lyase, EC 4.2.1.17, 4.2.1.74
   (S)-Hydroxyoctanoyl-CoA ⇌ H2O + (2E)-Octenoyl-CoA  (cytosol)
   Genes: BN940_RS13625 and BN940_RS14840 and BN940_RS16870 and BN940_RS05405 and BN940_RS17450 and BN940_RS15975 and BN940_RS00170 and BN940_RS00515 and BN940_RS17520 and BN940_RS02060 and BN940_RS15315 and BN940_RS02420 and BN940_RS14860

13. Decanoyl-CoA:acetyl-CoA C-acyltransferase, EC 2.3.1.16
   Acetyl-CoA + Decanoyl-CoA ⇌ CoA + 3-Oxododecanoyl-CoA  (cytosol)
   Genes: BN940_RS03535 and BN940_RS02440 and BN940_RS00165 and BN940_RS13755 and BN940_RS08570 and BN940_RS00510 and BN940_RS01450 and BN940_RS13795

14. (S)-3-Hydroxydodecanoyl-CoA:NAD+ oxidoreductase, EC 1.1.1.211, 1.1.1.35
   NAD + (S)-3-Hydroxydodecanoyl-CoA ⇌ NADH + H+ + 3-Oxododecanoyl-CoA  (cytosol)
   Genes: BN940_RS14840 and BN940_RS13555 and BN940_RS00170 and BN940_RS00515 and BN940_RS11125 and BN940_RS16950

15. (S)-Hydroxyhexanoyl-CoA:NAD+ oxidoreductase, EC 1.1.1.211, 1.1.1.35
   NAD + (S)-Hydroxyhexanoyl-CoA ⇌ NADH + H+ + 3-Oxohexanoyl-CoA  (cytosol)
   Genes: BN940_RS14840 and BN940_RS13555 and BN940_RS00170 and BN940_RS00515 and BN940_RS11125 and BN940_RS16950

16. butanoyl-CoA:acetyl-CoA C-butanoyltransferase, EC 2.3.1.16, 2.3.1.9
   Acetyl-CoA + Butyryl-CoA ⇌ CoA + 3-Oxohexanoyl-CoA  (cytosol)
   Genes: (BN940_RS03535 and BN940_RS02440 and BN940_RS00165 and BN940_RS13755 and BN940_RS08570 and BN940_RS00510 and BN940_RS01450 and BN940_RS13795) or (BN940_RS03535 and BN940_RS02440 and BN940_RS00165 and BN940_RS13755 and BN940_RS00510 and BN940_RS08570 and BN940_RS05840)

17. (S)-3-Hydroxytetradecanoyl-CoA hydro-lyase, EC 4.2.1.17, 4.2.1.74
   (S)-3-Hydroxytetradecanoyl-CoA ⇌ H2O + (2E)-Tetradecenoyl-CoA  (cytosol)
   Genes: BN940_RS13625 and BN940_RS14840 and BN940_RS16870 and BN940_RS05405 and BN940_RS00170 and BN940_RS15975 and BN940_RS00515 and BN940_RS17520 and BN940_RS02060 and BN940_RS15315 and BN940_RS02420 and BN940_RS17450 and BN940_RS14860

Genes: BN940_RS14840, BN940_RS13555, BN940_RS00170, BN940_RS00515, BN940_RS11125, BN940_RS16950, BN940_RS03535, BN940_RS02440, BN940_RS00165, BN940_RS13755, BN940_RS08570, BN940_RS00510, BN940_RS01450, BN940_RS13795, BN940_RS13625, BN940_RS16870, BN940_RS05405, BN940_RS15975, BN940_RS17520, BN940_RS02060, BN940_RS15315, BN940_RS02420, BN940_RS17450, BN940_RS14860, BN940_RS05840